Pathway: Carbon metabolism - Solea solea (common sole)
KEGG pathway ssoe01200
Organism: Solea solea (common sole) (Eukaryotes > Animals > Fishes > other Teleostei)
The steps and any description are KEGG's general ones. This genome's genes are matched to them by orthology.
Class: Pathway map

Pentose phosphate pathway (Pentose phosphate cycle) (module M00004, complete in this genome):
1. beta-D-Glucose 6-phosphate => D-Glucono-1,5-lactone 6-phosphate. beta-D-Glucose 6-phosphate + NADP+ <=> D-Glucono-1,5-lactone 6-phosphate + NADPH + H+ (R02736, EC 1.1.1.363, 1.1.1.49). Catalysed by glucose-6-phosphate 1-dehydrogenase: 131468253, 131468426; hexose-6-phosphate dehydrogenase: h6pd (131461117). Alternatively: beta-D-Glucose 6-phosphate + NAD+ <=> D-Glucono-1,5-lactone 6-phosphate + NADH + H+ (R10907, EC 1.1.1.363). Catalysed by glucose-6-phosphate 1-dehydrogenase: 131468253, 131468426.
2. D-Glucono-1,5-lactone 6-phosphate => 6-Phospho-D-gluconate. D-Glucono-1,5-lactone 6-phosphate + H2O <=> 6-Phospho-D-gluconate (R02035, EC 3.1.1.31). Catalysed by 6-phosphogluconolactonase: pgls (131475913); hexose-6-phosphate dehydrogenase: h6pd.
3. 6-Phospho-D-gluconate => D-Ribulose 5-phosphate. 6-Phospho-D-gluconate + NADP+ <=> D-Ribulose 5-phosphate + CO2 + NADPH + H+ (R01528, EC 1.1.1.44). Catalysed by 6-phosphogluconate dehydrogenase: pgd (131468391). Alternatively: 6-Phospho-D-gluconate + NAD+ <=> D-Ribulose 5-phosphate + CO2 + NADH + H+ (R10221, EC 1.1.1.343). Catalysed by 6-phosphogluconate dehydrogenase: pgd.
4. D-Ribulose 5-phosphate <=> D-Xylulose 5-phosphate (R01529, EC 5.1.3.1). Catalysed by ribulose-phosphate 3-epimerase: rpe (131474336).
5. From the product of step 3: D-Ribulose 5-phosphate <=> D-Ribose 5-phosphate. D-Ribose 5-phosphate <=> D-Ribulose 5-phosphate (R01056, EC 5.3.1.6). Catalysed by ribose 5-phosphate isomerase A: rpia (131444420).
6. D-Ribose 5-phosphate + D-Xylulose 5-phosphate <=> Sedoheptulose 7-phosphate + D-Glyceraldehyde 3-phosphate. Sedoheptulose 7-phosphate + D-Glyceraldehyde 3-phosphate <=> D-Ribose 5-phosphate + D-Xylulose 5-phosphate (R01641, EC 2.2.1.1). Catalysed by transketolase: tkta (131460625), 131467999, tktb (131468731).
7. Sedoheptulose 7-phosphate + D-Glyceraldehyde 3-phosphate <=> D-Erythrose 4-phosphate + D-Fructose 6-phosphate (R08575, EC 2.2.1.2). Catalysed by transaldolase: taldo1 (131459439).
8. D-Erythrose 4-phosphate + D-Xylulose 5-phosphate <=> D-Fructose 6-phosphate + D-Glyceraldehyde 3-phosphate. D-Fructose 6-phosphate + D-Glyceraldehyde 3-phosphate <=> D-Erythrose 4-phosphate + D-Xylulose 5-phosphate (R01067, EC 2.2.1.1). Catalysed by transketolase: tkta, 131467999, tktb.
9. D-Fructose 6-phosphate <=> alpha-D-Glucose 6-phosphate. alpha-D-Glucose 6-phosphate <=> D-Fructose 6-phosphate (R13199, EC 5.3.1.9). Catalysed by glucose-6-phosphate isomerase: gpib (131459585), gpia (131469897).
10. alpha-D-Glucose 6-phosphate <=> beta-D-Glucose 6-phosphate (R02739, EC 5.3.1.9). Catalysed by glucose-6-phosphate isomerase: gpib, gpia.

Glycolysis (Embden-Meyerhof pathway), glucose => pyruvate (module M00001, complete in this genome):
1. alpha-D-Glucose => alpha-D-Glucose 6-phosphate. ATP + alpha-D-Glucose <=> ADP + alpha-D-Glucose 6-phosphate (R01786, EC 2.7.1.1, 2.7.1.2). Catalysed by hexokinase: 131449241, 131460085, 131460086, hk2 (131464457), 131466929; glucokinase: gck (131464591). Alternatively: alpha-D-Glucose + ADP <=> alpha-D-Glucose 6-phosphate + AMP (R09085, EC 2.7.1.147). Catalysed by ADP-dependent glucokinase: adpgk2 (131459735), adpgk (131469887).
2. alpha-D-Glucose 6-phosphate <=> D-Fructose 6-phosphate. Reaction R13199 (gpib, gpia), as in step 9 of module M00004.
3. D-Fructose 6-phosphate => D-Fructose 1,6-bisphosphate. ATP + D-Fructose 6-phosphate <=> ADP + D-Fructose 1,6-bisphosphate (R00756, EC 2.7.1.11). Catalysed by 6-phosphofructokinase 1: pfkla (131445138), 131460731, pfkmb (131461261), pfkpa (131461709), pfkma (131469119).
4. D-Fructose 1,6-bisphosphate <=> Glycerone phosphate + D-Glyceraldehyde 3-phosphate (R01068, EC 4.1.2.13). Catalysed by fructose-bisphosphate aldolase, class I: aldoab (131448928), aldocb (131458835), aldoca (131462177), aldob (131472541), 131476023.
5. Glycerone phosphate <=> D-Glyceraldehyde 3-phosphate. D-Glyceraldehyde 3-phosphate <=> Glycerone phosphate (R01015, EC 5.3.1.1). Catalysed by triosephosphate isomerase (TIM): 131447101, tpi1b (131471974).
6. D-Glyceraldehyde 3-phosphate <=> 3-Phospho-D-glyceroyl phosphate. D-Glyceraldehyde 3-phosphate + Orthophosphate + NAD+ <=> 3-Phospho-D-glyceroyl phosphate + NADH + H+ (R01061, EC 1.2.1.12). Catalysed by glyceraldehyde 3-phosphate dehydrogenase (phosphorylating): gapdh (131471789).
7. 3-Phospho-D-glyceroyl phosphate <=> 3-Phospho-D-glycerate. ATP + 3-Phospho-D-glycerate <=> ADP + 3-Phospho-D-glyceroyl phosphate (R01512, EC 2.7.2.3). Catalysed by phosphoglycerate kinase: pgk1 (131458878).
8. 3-Phospho-D-glycerate <=> 2-Phospho-D-glycerate. 2-Phospho-D-glycerate <=> 3-Phospho-D-glycerate (R01518, EC 5.4.2.11). Catalysed by 2,3-bisphosphoglycerate-dependent phosphoglycerate mutase: pgam2 (131445991), pgam1b (131466424), 131473885.
9. 2-Phospho-D-glycerate <=> Phosphoenolpyruvate. 2-Phospho-D-glycerate <=> Phosphoenolpyruvate + H2O (R00658, EC 4.2.1.11). Catalysed by enolase 1/2/3: 131447102, eno3 (131455842), eno1b (131461504), eno1a (131468943), 131471031; enolase 4: eno4 (131473576).
10. Phosphoenolpyruvate => Pyruvate. ATP + Pyruvate <=> ADP + Phosphoenolpyruvate (R00200, EC 2.7.1.40). Catalysed by pyruvate kinase: 131444914, pkma (131459475), pkmb (131470612), pklr (131471415).

Citrate cycle (TCA cycle, Krebs cycle) (module M00009, complete in this genome):
1. Acetyl-CoA + Oxaloacetate <=> Citrate. Citrate + CoA <=> Acetyl-CoA + H2O + Oxaloacetate (R00351, EC 2.3.3.1). Catalysed by citrate synthase: cs (131468405).
2. Citrate => Isocitrate. Citrate <=> cis-Aconitate + H2O (R01325, EC 4.2.1.3). Catalysed by aconitate hydratase: aco2 (131448235), aco1 (131456429), 131475332. Then: Isocitrate <=> cis-Aconitate + H2O (R01900, EC 4.2.1.3). Catalysed by aconitate hydratase: aco2, aco1, 131475332. Alternatively: Citrate <=> Isocitrate (R01324, EC 4.2.1.3). Catalysed by aconitate hydratase: aco2, aco1, 131475332.
3. Isocitrate => 2-Oxoglutarate. Isocitrate + NADP+ <=> Oxalosuccinate + NADPH + H+ (R01899, EC 1.1.1.42). Catalysed by isocitrate dehydrogenase: idh1 (131455438), 131459870, idh2 (131469644). Then: Oxalosuccinate <=> 2-Oxoglutarate + CO2 (R00268, EC 1.1.1.42). Catalysed by isocitrate dehydrogenase: idh1, 131459870, idh2. Alternatively: Isocitrate + NADP+ <=> 2-Oxoglutarate + CO2 + NADPH + H+ (R00267, EC 1.1.1.42). Catalysed by isocitrate dehydrogenase: idh1, 131459870, idh2. Alternatively: Isocitrate + NAD+ <=> 2-Oxoglutarate + CO2 + NADH + H+ (R00709, EC 1.1.1.41). Catalysed by isocitrate dehydrogenase (NAD+): idh3b (131460884), 131468135, idh3g (131469279), idh3a (131470287).
4. 2-Oxoglutarate + Enzyme N6-(lipoyl)lysine => [Dihydrolipoyllysine-residue succinyltransferase] S-succinyldihydrolipoyllysine. 2-Oxoglutarate + Thiamin diphosphate <=> 3-Carboxy-1-hydroxypropyl-ThPP + CO2 (R00621, EC 1.2.4.2). Catalysed by 2-oxoglutarate dehydrogenase E1 component: 131446557, ogdha (131463591), ogdhl (131473874). Then: 3-Carboxy-1-hydroxypropyl-ThPP + Enzyme N6-(lipoyl)lysine <=> [Dihydrolipoyllysine-residue succinyltransferase] S-succinyldihydrolipoyllysine + Thiamin diphosphate (R03316, EC 1.2.4.2). Catalysed by 2-oxoglutarate dehydrogenase E1 component: 131446557, ogdha, ogdhl. Alternatively: 2-Oxoglutarate + Enzyme N6-(lipoyl)lysine <=> [Dihydrolipoyllysine-residue succinyltransferase] S-succinyldihydrolipoyllysine + CO2 (R01700, EC 1.2.4.2). Catalysed by 2-oxoglutarate dehydrogenase E1 component: 131446557, ogdha, ogdhl.
5. [Dihydrolipoyllysine-residue succinyltransferase] S-succinyldihydrolipoyllysine => Succinyl-CoA + Enzyme N6-(dihydrolipoyl)lysine. Succinyl-CoA + Enzyme N6-(dihydrolipoyl)lysine <=> CoA + [Dihydrolipoyllysine-residue succinyltransferase] S-succinyldihydrolipoyllysine (R02570, EC 2.3.1.61). Catalysed by 2-oxoglutarate dehydrogenase E2 component (dihydrolipoamide succinyltransferase): 131443759, dlst (131444615).
6. Enzyme N6-(dihydrolipoyl)lysine => Enzyme N6-(lipoyl)lysine. Enzyme N6-(dihydrolipoyl)lysine + NAD+ <=> Enzyme N6-(lipoyl)lysine + NADH + H+ (R07618, EC 1.8.1.4). Catalysed by dihydrolipoyl dehydrogenase: dldh (131470044).
7. Succinyl-CoA <=> Succinate. GTP + Succinate + CoA <=> GDP + Orthophosphate + Succinyl-CoA (R00432, EC 6.2.1.4). Catalysed by succinyl-CoA synthetase alpha subunit: suclg1 (131467617); succinyl-CoA synthetase beta subunit: sucla2 (131444151), suclg2 (131460550). Alternatively: ITP + Succinate + CoA <=> IDP + Orthophosphate + Succinyl-CoA (R00727, EC 6.2.1.4). Catalysed by succinyl-CoA synthetase alpha subunit: suclg1; succinyl-CoA synthetase beta subunit: sucla2, suclg2.
8. Succinate <=> Fumarate. Quinone + Succinate <=> Hydroquinone + Fumarate (R02164, EC 1.3.5.1). Catalysed by succinate dehydrogenase (ubiquinone) flavoprotein subunit: sdha (131471057); succinate dehydrogenase (ubiquinone) iron-sulfur subunit: sdhb (131460443), 131468164; succinate dehydrogenase (ubiquinone) cytochrome b560 subunit: sdhc (131472558); succinate dehydrogenase (ubiquinone) membrane anchor subunit: 131462581.
9. Fumarate <=> (S)-Malate. (S)-Malate <=> Fumarate + H2O (R01082, EC 4.2.1.2). Catalysed by fumarate hydratase, class II: 131465555, 131465556.
10. (S)-Malate <=> Oxaloacetate. (S)-Malate + NAD+ <=> Oxaloacetate + NADH + H+ (R00342, EC 1.1.1.37). Catalysed by malate dehydrogenase: 131467539, 131474248; malate dehydrogenase: mdh2 (131471779).

Glycine cleavage system (module M00621, complete in this genome):
1. Glycine + Lipoylprotein <=> [Protein]-S8-aminomethyldihydrolipoyllysine + CO2 (R03425, EC 1.4.4.2). Catalysed by glycine cleavage system P protein (glycine dehydrogenase): gldc (131464096).
2. [Protein]-S8-aminomethyldihydrolipoyllysine + Tetrahydrofolate <=> Dihydrolipoylprotein + 5,10-Methylenetetrahydrofolate + Ammonia (R04125, EC 2.1.2.10). Catalysed by glycine cleavage system T protein (aminomethyltransferase): amt (131469021).
3. Dihydrolipoylprotein => Lipoylprotein. Dihydrolipoylprotein + NAD+ <=> Lipoylprotein + NADH + H+ (R03815, EC 1.8.1.4). Catalysed by dihydrolipoyl dehydrogenase: dldh.
4. From the substrate of step 2: Glycine + Tetrahydrofolate => Ammonia + 5,10-Methylenetetrahydrofolate. Glycine + Tetrahydrofolate + NAD+ <=> 5,10-Methylenetetrahydrofolate + Ammonia + CO2 + NADH + H+ (R01221, EC 1.4.1.27). Catalysed by glycine cleavage system P protein (glycine dehydrogenase): gldc; dihydrolipoyl dehydrogenase: dldh; glycine cleavage system T protein (aminomethyltransferase): amt; glycine cleavage system H protein: gcshb (131459129), 131470001.

Serine biosynthesis, glycerate-3P => serine (module M00020, complete in this genome):
1. 3-Phospho-D-glycerate => 3-Phosphonooxypyruvate. 3-Phospho-D-glycerate + NAD+ <=> 3-Phosphonooxypyruvate + NADH + H+ (R01513, EC 1.1.1.95). Catalysed by D-3-phosphoglycerate dehydrogenase / 2-oxoglutarate reductase: phgdh (131455481).
2. 3-Phosphonooxypyruvate => O-Phospho-L-serine. O-Phospho-L-serine + 2-Oxoglutarate <=> 3-Phosphonooxypyruvate + L-Glutamate (R04173, EC 2.6.1.52). Catalysed by phosphoserine aminotransferase: psat1 (131463443).
3. O-Phospho-L-serine => L-Serine. O-Phospho-L-serine + H2O <=> L-Serine + Orthophosphate (R00582, EC 3.1.3.3). Catalysed by phosphoserine phosphatase: psph (131462066).

Propanoyl-CoA metabolism, propanoyl-CoA => succinyl-CoA (module M00741, complete in this genome):
1. Propanoyl-CoA => (S)-Methylmalonyl-CoA. ATP + Propanoyl-CoA + HCO3- <=> ADP + Orthophosphate + (S)-Methylmalonyl-CoA (R01859, EC 6.4.1.3). Catalysed by propionyl-CoA carboxylase alpha subunit: pcca (131473721); propionyl-CoA carboxylase beta subunit: pccb (131445146).
2. (S)-Methylmalonyl-CoA => (R)-Methylmalonyl-CoA. (R)-Methylmalonyl-CoA <=> (S)-Methylmalonyl-CoA (R02765, EC 5.1.99.1). Catalysed by methylmalonyl-CoA/ethylmalonyl-CoA epimerase: mcee (131459176).
3. (R)-Methylmalonyl-CoA <=> Succinyl-CoA (R00833, EC 5.4.99.2). Catalysed by methylmalonyl-CoA mutase: mmut (131443650).

Reductive pentose phosphate cycle (Calvin cycle) (module M00165, partly present):
1. CO2 + D-Ribulose 1,5-bisphosphate => 3-Phospho-D-glycerate. Reaction R00024. No gene is listed for this step.
2. 3-Phospho-D-glycerate <=> 3-Phospho-D-glyceroyl phosphate. Reaction R01512 (pgk1), as in step 7 of module M00001.
3. 3-Phospho-D-glyceroyl phosphate <=> D-Glyceraldehyde 3-phosphate. Reaction R01061 (gapdh), as in step 6 of module M00001.
4. D-Glyceraldehyde 3-phosphate <=> Glycerone phosphate. Reaction R01015 (131447101, tpi1b), as in step 5 of module M00001.
5. D-Glyceraldehyde 3-phosphate + Glycerone phosphate <=> D-Fructose 1,6-bisphosphate. Reaction R01068 (aldoab, aldocb, aldoca, aldob, 131476023), as in step 4 of module M00001.
6. D-Fructose 1,6-bisphosphate => D-Fructose 6-phosphate. D-Fructose 1,6-bisphosphate + H2O <=> D-Fructose 6-phosphate + Orthophosphate (R00762, EC 3.1.3.11). Catalysed by fructose-1,6-bisphosphatase I: fbp1b (131446195), fbp1a (131464236), fbp2 (131464311).
7. D-Fructose 6-phosphate + D-Glyceraldehyde 3-phosphate <=> D-Erythrose 4-phosphate + D-Xylulose 5-phosphate. Reaction R01067 (tkta, 131467999, tktb), as in step 8 of module M00004.
8. D-Erythrose 4-phosphate + Glycerone phosphate => Sedoheptulose 1,7-bisphosphate. Sedoheptulose 1,7-bisphosphate <=> Glycerone phosphate + D-Erythrose 4-phosphate (R01829, EC 4.1.2.13). Catalysed by fructose-bisphosphate aldolase, class I: aldoab, aldocb, aldoca, aldob, 131476023.
9. From the product of step 7: D-Erythrose 4-phosphate + D-Fructose 6-phosphate <=> Sedoheptulose 7-phosphate + D-Glyceraldehyde 3-phosphate. Reaction R08575 (taldo1), as in step 7 of module M00004.
10. From the product of step 8: Sedoheptulose 1,7-bisphosphate => Sedoheptulose 7-phosphate. Reaction R01845. No gene is listed for this step.
11. Sedoheptulose 7-phosphate + D-Glyceraldehyde 3-phosphate <=> D-Ribose 5-phosphate + D-Xylulose 5-phosphate. Reaction R01641 (tkta, 131467999, tktb), as in step 6 of module M00004.
12. D-Ribose 5-phosphate <=> D-Ribulose 5-phosphate. Reaction R01056 (rpia), as in step 5 of module M00004.
13. From the product of step 11: D-Xylulose 5-phosphate <=> D-Ribulose 5-phosphate. Reaction R01529 (rpe), as in step 4 of module M00004.
14. D-Ribulose 5-phosphate => D-Ribulose 1,5-bisphosphate. Reaction R01523. No gene is listed for this step.

Photorespiration (module M00532, partly present):
1. D-Ribulose 1,5-bisphosphate => 2-Phosphoglycolate + 3-Phospho-D-glycerate. Reaction R03140. No gene is listed for this step.
2. 2-Phosphoglycolate => Glycolate. 2-Phosphoglycolate + H2O <=> Glycolate + Orthophosphate (R01334, EC 3.1.3.18). Catalysed by phosphoglycolate phosphatase: pgp (131449020).
3. Glycolate + Oxygen <=> Glyoxylate + Hydrogen peroxide (R00475, EC 1.1.3.15). Catalysed by (S)-2-hydroxy-acid oxidase: hao2 (131451413), hao1 (131475023).
4. Hydrogen peroxide => Oxygen. 2 Hydrogen peroxide <=> Oxygen + 2 H2O (R00009, EC 1.11.1.6). Catalysed by catalase: cat (131470415).
5. From the product of step 3: Glyoxylate + L-Glutamate => 2-Oxoglutarate + Glycine. Glycine + 2-Oxoglutarate <=> Glyoxylate + L-Glutamate (R00372, EC 2.6.1.44). Catalysed by alanine-glyoxylate transaminase / (R)-3-amino-2-methylpropionate-pyruvate transaminase: agxt2 (131446808); alanine-glyoxylate transaminase / serine-glyoxylate transaminase / serine-pyruvate transaminase: agxtb (131462413), agxta (131465721).
  Alternative to step 5: Glyoxylate => Glycine. L-Alanine + Glyoxylate <=> Pyruvate + Glycine (R00369, EC 2.6.1.44). Catalysed by alanine-glyoxylate transaminase / (R)-3-amino-2-methylpropionate-pyruvate transaminase: agxt2; alanine-glyoxylate transaminase / serine-glyoxylate transaminase / serine-pyruvate transaminase: agxtb, agxta.
6. Glycine => L-Serine. 5,10-Methylenetetrahydrofolate + Glycine + H2O <=> Tetrahydrofolate + L-Serine (R00945, EC 2.1.2.1). Catalysed by glycine hydroxymethyltransferase: shmt2 (131461000), 131468210, shmt1 (131475950).
7. L-Serine + Glyoxylate <=> Hydroxypyruvate + Glycine (R00588, EC 2.6.1.45). Catalysed by alanine-glyoxylate transaminase / serine-glyoxylate transaminase / serine-pyruvate transaminase: agxtb, agxta.
8. Hydroxypyruvate => D-Glycerate. Reaction R01388 or R01392. No gene is listed for this step.
9. D-Glycerate => 3-Phospho-D-glycerate. Reaction R01514. No gene is listed for this step.
10. From the product of step 7: Glycine => Ammonia. Reaction R01221 (gldc, dldh, amt, gcshb, 131470001), as in step 4 of module M00621.

Malonate semialdehyde pathway, propanoyl-CoA => acetyl-CoA (module M00013, partly present):
1. Propanoyl-CoA => Propenoyl-CoA. Electron-transferring flavoprotein + Propanoyl-CoA <=> Reduced electron-transferring flavoprotein + Propenoyl-CoA (R04432, EC 1.3.8.1). Catalysed by butyryl-CoA dehydrogenase: acads (131446189). Alternatively: Propanoyl-CoA + Oxygen <=> Propenoyl-CoA + Hydrogen peroxide (R12356, EC 1.3.3.6). Catalysed by acyl-CoA oxidase: acox3 (131457157), acox1 (131466883).
2. Propenoyl-CoA => 3-Hydroxypropionyl-CoA. 3-Hydroxypropionyl-CoA <=> Propenoyl-CoA + H2O (R03045, EC 4.2.1.17). Catalysed by enoyl-CoA hydratase: echs1 (131473898).
3. 3-Hydroxypropionyl-CoA => 3-Hydroxypropanoate. 3-Hydroxypropanoate + CoA <=> 3-Hydroxypropionyl-CoA + H2O (R03158, EC 3.1.2.4). Catalysed by 3-hydroxyisobutyryl-CoA hydrolase: hibch (131443619).
4. 3-Hydroxypropanoate => 3-Oxopropanoate. Reaction R01608. No gene is listed for this step.
5. 3-Oxopropanoate => Acetyl-CoA. 3-Oxopropanoate + CoA + NAD+ <=> Acetyl-CoA + CO2 + NADH + H+ (R00705, EC 1.2.1.18, 1.2.1.27). Catalysed by malonate-semialdehyde dehydrogenase (acetylating) / methylmalonate-semialdehyde dehydrogenase: aldh6a1 (131443616). Alternatively: 3-Oxopropanoate + CoA + NADP+ <=> Acetyl-CoA + CO2 + NADPH + H+ (R00706, EC 1.2.1.18). Catalysed by malonate-semialdehyde dehydrogenase (acetylating) / methylmalonate-semialdehyde dehydrogenase: aldh6a1.

C4-dicarboxylic acid cycle, NAD - malic enzyme type (module M00171, partly present):
1. Phosphoenolpyruvate => Oxaloacetate. Reaction R00345. No gene is listed for this step.
2. Oxaloacetate <=> L-Aspartate. L-Aspartate + 2-Oxoglutarate <=> Oxaloacetate + L-Glutamate (R00355, EC 2.6.1.1). Catalysed by aspartate aminotransferase, cytoplasmic: 131467537, got1 (131474385); aspartate aminotransferase, mitochondrial: got2b (131460020).
3. L-Aspartate <=> Oxaloacetate. Reaction R00355 (131467537, got1, got2b), as in step 2 of module M00171.
4. Oxaloacetate <=> (S)-Malate. Reaction R00342 (131467539, 131474248, mdh2), as in step 10 of module M00009.
5. (S)-Malate <=> Pyruvate. (S)-Malate + NAD+ <=> Pyruvate + CO2 + NADH + H+ (R00214, EC 1.1.1.38). Catalysed by malate dehydrogenase (oxaloacetate-decarboxylating): me2 (131463714).
6. Pyruvate <=> L-Alanine. L-Alanine + 2-Oxoglutarate <=> Pyruvate + L-Glutamate (R00258, EC 2.6.1.2). Catalysed by alanine transaminase: si:ch211-217a12.1 (131456210), gpt (131456563), 131466015, 131466092, 131468848.
7. L-Alanine <=> Pyruvate. Reaction R00258 (si:ch211-217a12.1, gpt, 131466015, 131466092, 131468848), as in step 6 of module M00171.
8. Pyruvate => Phosphoenolpyruvate. Reaction R00206. No gene is listed for this step.

Further reactions:
  Crotonoyl-CoA <=> (S)-3-Hydroxybutanoyl-CoA. (S)-3-Hydroxybutanoyl-CoA <=> Crotonoyl-CoA + H2O (R03026, EC 4.2.1.17). Catalysed by enoyl-CoA hydratase: echs1.
  Acetoacetyl-CoA <=> Acetyl-CoA. 2 Acetyl-CoA <=> CoA + Acetoacetyl-CoA (R00238, EC 2.3.1.9). Catalysed by acetyl-CoA C-acetyltransferase: acat2 (131443144), acat1 (131457905).
  (2S)-Ethylmalonyl-CoA <=> (2R)-Ethylmalonyl-CoA (R09979, EC 5.1.99.1). Catalysed by methylmalonyl-CoA/ethylmalonyl-CoA epimerase: mcee.
  Pyruvate => Oxaloacetate. ATP + Pyruvate + HCO3- <=> ADP + Orthophosphate + Oxaloacetate (R00344, EC 6.4.1.1). Catalysed by pyruvate carboxylase: 131457184.
  D-Glycerate => 2-Phospho-D-glycerate. D-Glycerate + ATP <=> 2-Phospho-D-glycerate + ADP (R08572, EC 2.7.1.165). Catalysed by glycerate 2-kinase: glyctk (131460616).
  Acetate => Acetyl-CoA. ATP + Acetate + CoA <=> AMP + Diphosphate + Acetyl-CoA (R00235, EC 6.2.1.1). Catalysed by acetyl-CoA synthetase: acss1 (131443584), acss2l (131467547), 131468105.
  Glycerone => Glycerone phosphate. ATP + Glycerone <=> ADP + Glycerone phosphate (R01011, EC 2.7.1.29). Catalysed by triose/dihydroxyacetone kinase / FAD-AMP lyase (cyclizing): tkfc (131456800).
  (S)-Malate <=> Pyruvate + CO2. (S)-Malate + NADP+ <=> Pyruvate + CO2 + NADPH + H+ (R00216, EC 1.1.1.40). Catalysed by malate dehydrogenase (oxaloacetate-decarboxylating)(NADP+): me3 (131455287), me1 (131471878).
  D-Ribose 5-phosphate <=> 5-Phospho-alpha-D-ribose 1-diphosphate. ATP + D-Ribose 5-phosphate <=> AMP + 5-Phospho-alpha-D-ribose 1-diphosphate (R01049, EC 2.7.6.1). Catalysed by ribose-phosphate pyrophosphokinase: 131455316, prps1b (131472225).
  2-Oxoglutarate <=> L-Glutamate. L-Glutamate + NADP+ + H2O <=> 2-Oxoglutarate + Ammonia + NADPH + H+ (R00248, EC 1.4.1.3). Catalysed by glutamate dehydrogenase (NAD(P)+): glud1b (131448219), 131473629.
  Pyruvate => Acetyl-CoA. Pyruvate + CoA + NAD+ <=> Acetyl-CoA + CO2 + NADH + H+ (R00209, EC 1.2.1.104). Catalysed by pyruvate dehydrogenase E1 component subunit alpha: 131458823, 131472730; pyruvate dehydrogenase E1 component subunit beta: pdhb (131461492); dihydrolipoyl dehydrogenase: dldh; pyruvate dehydrogenase E2 component (dihydrolipoyllysine-residue acetyltransferase): dlat (131458381).
  Butanoyl-CoA => Crotonoyl-CoA. Butanoyl-CoA + FAD <=> FADH2 + Crotonoyl-CoA (R01175, EC 1.3.3.6, 1.3.8.1). Catalysed by acyl-CoA oxidase: acox3, acox1; butyryl-CoA dehydrogenase: acads.
  2-Oxoglutarate => Succinyl-CoA. 2-Oxoglutarate + CoA + NAD+ <=> Succinyl-CoA + CO2 + NADH + H+ (R08549, EC 1.2.1.105). Catalysed by 2-oxoglutarate dehydrogenase E1 component: 131446557, ogdha, ogdhl; dihydrolipoyl dehydrogenase: dldh; 2-oxoglutarate dehydrogenase E2 component (dihydrolipoamide succinyltransferase): 131443759, dlst.
  alpha-D-Glucose 6-phosphate <=> beta-D-Fructose 6-phosphate (R02740, EC 5.3.1.9). Catalysed by glucose-6-phosphate isomerase: gpib, gpia.
  L-Serine => Ammonia + Pyruvate. L-Serine <=> Pyruvate + Ammonia (R00220, EC 4.3.1.17, 4.3.1.19). Catalysed by threonine dehydratase: 131474421; L-serine/L-threonine ammonia-lyase: sdsl (131444516), 131464244.
  Ammonia => Carbamoyl phosphate. 2 ATP + Ammonia + CO2 + H2O <=> 2 ADP + Orthophosphate + Carbamoyl phosphate (R00149, EC 6.3.4.16). Catalysed by carbamoyl-phosphate synthase (ammonia): cps1 (131455283).
  D-Gluconic acid => 6-Phospho-D-gluconate. ATP + D-Gluconic acid <=> ADP + 6-Phospho-D-gluconate (R01737, EC 2.7.1.12). Catalysed by gluconokinase: 131463465.
  Formaldehyde => Formate. S-Formylglutathione + H2O <=> Formate + Glutathione (R00527, EC 3.1.2.12). Catalysed by S-formylglutathione hydrolase: esd (131448584).
  Formaldehyde => Formate. S-(Hydroxymethyl)glutathione + NAD+ <=> S-Formylglutathione + NADH + H+ (R06983, EC 1.1.1.284). Catalysed by S-(hydroxymethyl)glutathione dehydrogenase / alcohol dehydrogenase: 131444502, 131444780, 131444817, adh5 (131473037), 131473082.
  D-Glucono-1,5-lactone => D-Gluconic acid. D-Glucono-1,5-lactone + H2O <=> D-Gluconic acid (R01519, EC 3.1.1.17). Catalysed by gluconolactonase: rgn (131445983).

Modules complete in this genome:
  Serine biosynthesis, glycerate-3P => serine (M00020)
  Citrate cycle, first carbon oxidation, oxaloacetate => 2-oxoglutarate (M00010)
  Citrate cycle, second carbon oxidation, 2-oxoglutarate => oxaloacetate (M00011)
  Glycolysis, core module involving three-carbon compounds (M00002)
  Pentose phosphate pathway (Pentose phosphate cycle) (M00004)
  PRPP biosynthesis, ribose-5P => PRPP (M00005)
  Pentose phosphate pathway, oxidative phase, glucose-6P => ribulose-5P (M00006)
  Glycolysis (Embden-Meyerhof pathway), glucose => pyruvate (M00001)
  Pentose phosphate pathway, non-oxidative phase, fructose-6P => ribose-5P (M00007)
  Citrate cycle (TCA cycle, Krebs cycle) (M00009)
  Propanoyl-CoA metabolism, propanoyl-CoA => succinyl-CoA (M00741)
  Glycine cleavage system (M00621)
  Pyruvate oxidation, pyruvate => acetyl-CoA (M00307)
